Butirosin and neomycin biosynthesis in Chloroherpeton thalassium (strain ATCC 35110 / GB-78)
Subsystem of Path2Models BMID000000141337, a genome-scale metabolic model of Chloroherpeton thalassium (strain ATCC 35110 / GB-78). It holds 2 reactions and 3 genes.
The model assigns no subsystems; reactions are grouped by the KEGG pathway of their KEGG reaction, so a group may be only a fragment of its pathway. Arrows are two-way because the pipeline did not curate directions.

- H(+) + beta-D-glucose 6-phosphate(2-) + ADP ⇌ ATP + D-glucopyranose in the intracellular. ATP:D-glucose 6-phosphotransferase (EC 2.7.1.1, 2.7.1.2), encoded by Ctha_0777. KEGG R00299.
- 2 H(+) + flavin mononucleotide + NADPH ⇌ FMNH2 + NADP(+) in the intracellular. FMNH2:NADP+ oxidoreductase (EC 1.5.1.-, 1.5.1.29, 1.5.1.38, 1.5.1.39), encoded by MetaCyc_GHTO_1618_MONOMER or MetaCyc_GHTO_1619_MONOMER. KEGG R05706.